Path2Models BMID000000142691: Purine metabolism
Organism: Synechococcus sp. (strain ATCC 27167 / PCC 6312)
72 reactions and 56 genes.
The model assigns no subsystems; reactions are grouped by the KEGG pathway of their KEGG reaction, so a group may be only a fragment of its pathway. Arrows are two-way because the pipeline did not curate directions.

1. ATP:pyruvate 2-O-phosphotransferase (MNXR4545_i), EC 2.7.1.40
   pyruvate + ATP <-> H(+) + ADP + phosphoenolpyruvate  (intracellular)
   Genes: Syn6312_2113 or Syn6312_2392 or Syn6312_1595 or Syn6312_2968 or Syn6312_3435

2. GTP:pyruvate 2-O-phosphotransferase (MNXR59149_i), EC 2.7.1.40
   H(+) + pyruvate + GTP <-> H(+) + GDP(2-) + phosphoenolpyruvate  (intracellular)
   Genes: Syn6312_2113 or Syn6312_2392

3. IMP:L-aspartate ligase (GDP-forming) (MNXR54990_i), EC 6.3.4.4
   H(+) + IMP(2-) + L-aspartate(1-) + GTP <-> 2 H(+) + GDP(2-) + N(6)-(1,2-dicarboxylatoethyl)-AMP(4-) + phosphate  (intracellular)
   Genes: Syn6312_2163

4. N6-(1,2-dicarboxyethyl)AMP AMP-lyase (fumarate-forming) (MNXR514_i), EC 4.3.2.2
   AMP + fumarate(2-) <-> N(6)-(1,2-dicarboxylatoethyl)-AMP(4-)  (intracellular)
   Genes: Syn6312_1566

5. ATP:GMP phosphotransferase (MNXR55568_i), EC 2.7.4.8
   H(+) + GMP(3-) + ATP <-> GDP(2-) + ADP  (intracellular)
   Genes: Syn6312_0787

6. polyribonucleotide:phosphate guanylyltransferase (MNXR59154_i), EC 2.7.7.8
   A 3'-phosphopolynucleotide + phosphate <-> GDP(2-) + A 3'-phosphopolynucleotide  (intracellular)
   Genes: Syn6312_3142

7. polyribonucleotide:phosphate adenylyltransferase (MNXR59152_i), EC 2.7.7.8
   A 3'-phosphopolynucleotide + phosphate <-> A 3'-phosphopolynucleotide + ADP  (intracellular)
   Genes: Syn6312_3142

8. ATP:polynucleotide adenylyltransferase (MNXR59150_i), EC 2.7.7.19, 2.7.7.48, 2.7.7.6
   ATP + A 3'-phosphopolynucleotide <-> diphosphate(3-) + A 3'-phosphopolynucleotide  (intracellular)
   Genes: Syn6312_0522 or Syn6312_1244 or Syn6312_1245 or Syn6312_1246 or Syn6312_3168

9. GTP:RNA guanylyltransferase (DNA-directed) (MNXR59156_i), EC 2.7.7.48, 2.7.7.6
   A 3'-phosphopolynucleotide + GTP <-> diphosphate(3-) + A 3'-phosphopolynucleotide  (intracellular)
   Genes: Syn6312_0522 or Syn6312_1244 or Syn6312_1245 or Syn6312_1246 or Syn6312_3168

10. 5-phosphoribosylamine:diphosphate phospho-alpha-D-ribosyltransferase (glutamate-amidating) (MNXR55597_i), EC 2.4.2.14
   H2O + L-glutamine zwitterion + 5-phosphoribosyl diphosphate <-> diphosphate(3-) + 5-phosphonato-D-ribosylaminium(1-) + L-glutamate  (intracellular)
   Genes: Syn6312_1494

11. Xanthosine-5'-phosphate:L-glutamine amido-ligase (AMP-forming) (MNXR32727_i), EC 6.3.4.1, 6.3.5.2
   H2O + 5'-xanthylate(2-) + ATP + L-glutamine zwitterion <-> 2 H(+) + diphosphate(3-) + GMP(3-) + AMP + L-glutamate  (intracellular)
   Genes: Syn6312_2532 or Syn6312_3270

12. 5'-Phosphoribosylformylglycinamide:L-glutamine amido-ligase (ADP-forming) (MNXR55855_i), EC 6.3.5.3
   H2O + ATP + L-glutamine zwitterion + N(2)-formyl-N(1)-(5-phospho-D-ribosyl)glycinamide(2-) <-> H(+) + 2-(Formamido)-N1-(5-prime-phosphoribosyl)acetamidine + ADP + L-glutamate + phosphate  (intracellular)
   Genes: Syn6312_0245 or Syn6312_0437 or Syn6312_1497

13. 2-(Formamido)-N1-(5-phosphoribosyl)acetamidine cyclo-ligase (ADP-forming) (MNXR55853_i), EC 6.3.3.1
   H(+) + ATP + 2-(Formamido)-N1-(5-prime-phosphoribosyl)acetamidine <-> H(+) + 5-amino-1-(5-phosphonato-D-ribosyl)imidazol-3-ium + ADP + phosphate  (intracellular)
   Genes: Syn6312_2152

14. 5-amino-1-(5-phospho-D-ribosyl)imidazole:carbon-dioxide ligase (ADP-forming) (MNXR590_i), EC 6.3.4.18
   2 H(+) + 5-carboxylatoamino-1-(5-O-phosphonato-D-ribosyl)imidazole(3-) + ADP + phosphate <-> ATP + 5-amino-1-(5-phosphonato-D-ribosyl)imidazol-3-ium + bicarbonate  (intracellular)
   Genes: Syn6312_1944

15. Xanthosine-5'-phosphate:ammonia ligase (AMP-forming) (MNXR2788_i), EC 6.3.4.1, 6.3.5.2
   2 H(+) + diphosphate(3-) + GMP(3-) + AMP <-> NH4(+) + 5'-xanthylate(2-) + ATP  (intracellular)
   Genes: Syn6312_2532 or Syn6312_3270

16. Deoxyadenosine aminohydrolase (MNXR1403_i), EC 3.5.4.17, 3.5.4.4
   H(+) + H2O + 2'-deoxyadenosine <-> NH4(+) + 2'-deoxyinosine  (intracellular)
   Genes: Syn6312_2975

17. Deoxyinosine:orthophosphate ribosyltransferase (MNXR4527_i), EC 2.4.2.1, 2.4.2.4
   hypoxanthine + 2-deoxy-alpha-D-ribose 1-phosphate(2-) <-> phosphate + 2'-deoxyinosine  (intracellular)
   Genes: Syn6312_1624

18. Adenosine aminohydrolase (MNXR466_i), EC 3.5.4.4
   H(+) + H2O + adenosine <-> NH4(+) + inosine  (intracellular)
   Genes: Syn6312_2975

19. Inosine 5'-monophosphate phosphohydrolase (MNXR3873_i), EC 3.1.3.1, 3.1.3.31, 3.1.3.5
   inosine + phosphate <-> IMP(2-) + H2O  (intracellular)
   Genes: Syn6312_0677 or Syn6312_2353

20. IMP:NAD+ oxidoreductase (MNXR3100_i), EC 1.1.1.205
   H(+) + NADH(2-) + 5'-xanthylate(2-) <-> IMP(2-) + H2O + NAD(+)  (intracellular)
   Genes: Syn6312_1570

21. Inosine 5'-triphosphate pyrophosphohydrolase (MNXR3904_i), EC 3.6.1.-, 3.6.1.19, 3.6.1.8
   H2O + ITP(3-) <-> H(+) + diphosphate(3-) + IMP(2-)  (intracellular)
   Genes: Syn6312_0462 or Syn6312_3437

22. IMP 1,2-hydrolase (decyclizing) (MNXR3099_i), EC 2.1.2.3, 3.5.4.10
   IMP(2-) + H2O <-> 5-formamido-1-(5-phospho-D-ribosyl)imidazole-4-carboxamide(2-)  (intracellular)
   Genes: Syn6312_1514

23. 10-Formyltetrahydrofolate:5'-phosphoribosyl-5-amino-4-imidazolecarboxamide formyltransferase (MNXR588_i), EC 2.1.2.3
   10-formyltetrahydrofolate(2-) + 5-amino-1-(5-phospho-D-ribosyl)imidazole-4-carboxamide(2-) <-> 5-formamido-1-(5-phospho-D-ribosyl)imidazole-4-carboxamide(2-) + (6S)-5,6,7,8-tetrahydrofolate  (intracellular)
   Genes: Syn6312_1514 or Syn6312_0280

24. 5-formaminoimidazole-4-carboxamide-1-beta-D-ribofuranosyl 5'-monophosphate synthetase (MNXR589_i), EC 6.3.4.-
   ATP + 5-amino-1-(5-phospho-D-ribosyl)imidazole-4-carboxamide(2-) + formate <-> 5-formamido-1-(5-phospho-D-ribosyl)imidazole-4-carboxamide(2-) + ADP + phosphate  (intracellular)
   Genes: Syn6312_1514

25. 10-Formyltetrahydrofolate:5'-phosphoribosylglycinamide formyltransferase (MNXR2551_i), EC 2.1.2.2
   H(+) + N(2)-formyl-N(1)-(5-phospho-D-ribosyl)glycinamide(2-) + (6S)-5,6,7,8-tetrahydrofolate <-> 10-formyltetrahydrofolate(2-) + N(1)-(5-phospho-D-ribosyl)glycinamide(1-)  (intracellular)
   Genes: Syn6312_0280 or Syn6312_1514

26. 5-Phospho-D-ribosylamine:glycine ligase (ADP-forming) (MNXR4421_i), EC 6.3.4.13
   H(+) + N(1)-(5-phospho-D-ribosyl)glycinamide(1-) + ADP + phosphate <-> glycine + ATP + 5-phosphonato-D-ribosylaminium(1-)  (intracellular)
   Genes: Syn6312_2521

27. Deoxyadenosine 5'-triphosphate:DNA deoxynucleotidyltransferase (DNA-directed) (MNXR14582_i), EC 2.7.7.7
   diphosphate(3-) + DNA <-> dATP + DNA  (intracellular)
   Genes: Syn6312_0113 or Syn6312_0657 or Syn6312_2016 or Syn6312_2171 or Syn6312_2403 or Syn6312_3303 or Syn6312_3590 or Syn6312_3629

28. ATP:dADP phosphotransferase (MNXR55765_i), EC 2.7.4.6
   ATP + dADP <-> dATP + ADP  (intracellular)
   Genes: Syn6312_2392 or Syn6312_2113

29. dATP:pyruvate 2-O-phosphotransferase (MNXR59224_i), EC 2.7.1.40
   pyruvate + dATP <-> H(+) + dADP + phosphoenolpyruvate  (intracellular)
   Genes: Syn6312_2113 or Syn6312_2392

30. ATP:dAMP phosphotransferase (MNXR55198_i), EC 2.7.4.11, 2.7.4.3
   dADP + ADP <-> ATP + dAMP  (intracellular)
   Genes: Syn6312_3173

31. 2'-Deoxyadenosine 5'-monophosphate phosphohydrolase (MNXR3879_i), EC 3.1.3.5
   H2O + dAMP <-> 2'-deoxyadenosine + phosphate  (intracellular)
   Genes: Syn6312_0677 or Syn6312_2353

32. Deoxyadenosine:orthophosphate ribosyltransferase (MNXR4523_i), EC 2.4.2.1, 2.4.2.4
   adenine + 2-deoxy-alpha-D-ribose 1-phosphate(2-) <-> 2'-deoxyadenosine + phosphate  (intracellular)
   Genes: Syn6312_1624

33. ATP:deoxyadenosine 5'-phosphotransferase (MNXR1405_i), EC 2.7.1.74, 2.7.1.76
   H(+) + dAMP + ADP <-> ATP + 2'-deoxyadenosine  (intracellular)
   Genes: Syn6312_0677 or Syn6312_2353

34. dGTP:pyruvate 2-O-phosphotransferase (MNXR59293_i), EC 2.7.1.40
   pyruvate + dGTP(3-) <-> H(+) + dGDP + phosphoenolpyruvate  (intracellular)
   Genes: Syn6312_2113 or Syn6312_2392

35. ATP:dGMP phosphotransferase (MNXR55214_i), EC 2.7.4.12, 2.7.4.8
   dGDP + ADP <-> ATP + dGMP(2-)  (intracellular)
   Genes: Syn6312_0787

36. 2'-Deoxyguanosine 5'-monophosphate phosphohydrolase (MNXR3881_i), EC 3.1.3.2, 3.1.3.31, 3.1.3.5, 3.1.3.6, 3.6.1.11
   H2O + dGMP(2-) <-> 2'-deoxyguanosine + phosphate  (intracellular)
   Genes: Syn6312_0677 or Syn6312_2353

37. Deoxyguanosine:orthophosphate ribosyltransferase (MNXR4525_i), EC 2.4.2.1, 2.4.2.4
   guanine + 2-deoxy-alpha-D-ribose 1-phosphate(2-) <-> 2'-deoxyguanosine + phosphate  (intracellular)
   Genes: Syn6312_1624

38. ATP:deoxyguanosine 5'-phosphotransferase (MNXR1527_i), EC 2.7.1.113, 2.7.1.74
   H(+) + dGMP(2-) + ADP <-> ATP + 2'-deoxyguanosine  (intracellular)
   Genes: Syn6312_0677 or Syn6312_2353

39. 2'-Deoxyguanosine 5'-triphosphate diphosphohydrolase (MNXR3894_i), EC 3.5.4.25, 3.6.1.-, 3.6.1.19, 3.6.1.23, 3.6.1.55, 3.6.1.56
   H2O + dGTP(3-) <-> H(+) + diphosphate(3-) + dGMP(2-)  (intracellular)
   Genes: Syn6312_0462 or Syn6312_3437

40. AMP:diphosphate phospho-D-ribosyltransferase (MNXR54984_i), EC 2.4.2.7, 2.4.2.8
   adenine + 5-phosphoribosyl diphosphate <-> diphosphate(3-) + AMP  (intracellular)
   Genes: Syn6312_1539

41. Deoxyguanosine 5'-triphosphate:DNA deoxynucleotidyltransferase (DNA-directed) (MNXR14583_i), EC 2.7.7.7
   diphosphate(3-) + DNA <-> dGTP(3-) + DNA  (intracellular)
   Genes: Syn6312_0113 or Syn6312_0657 or Syn6312_2016 or Syn6312_2171 or Syn6312_2403 or Syn6312_3303 or Syn6312_3590 or Syn6312_3629

42. ATP:dGDP phosphotransferase (MNXR55762_i), EC 2.7.4.6
   H(+) + ATP + dGDP <-> dGTP(3-) + ADP  (intracellular)
   Genes: Syn6312_2392 or Syn6312_2113

43. ATP:sulfate adenylyltransferase (MNXR4764_i), EC 2.7.7.4
   H(+) + ATP + sulfate <-> diphosphate(3-) + adenosine 5'-phosphosulfate  (intracellular)
   Genes: Syn6312_0801

44. ATP:adenylylsulfate 3'-phosphotransferase (MNXR513_i), EC 2.7.1.25
   H(+) + 3'-phosphoadenosine-5'-phosphosulfate + ADP <-> adenosine 5'-phosphosulfate + ATP  (intracellular)
   Genes: Syn6312_0070 or Syn6312_3237 or Syn6312_3290

45. GTP diphosphohydrolase (diphosphate-forming) (MNXR3897_i), EC 3.5.4.25, 3.6.1.19, 3.6.1.55, 3.6.1.8, 3.6.1.9
   H2O + GTP <-> H(+) + diphosphate(3-) + GMP(3-)  (intracellular)
   Genes: Syn6312_0462 or Syn6312_3437

46. Guanosine 5'-monophosphate phosphohydrolase (MNXR3882_i), EC 3.1.3.1, 3.1.3.2, 3.1.3.25, 3.1.3.31, 3.1.3.5, 3.1.3.6, 3.6.1.11
   guanosine + phosphate <-> GMP(3-) + H2O  (intracellular)
   Genes: Syn6312_0677 or Syn6312_2353

47. GMP:diphosphate 5-phospho-alpha-D-ribosyltransferase (MNXR55611_i), EC 2.4.2.22, 2.4.2.7, 2.4.2.8
   guanine + 5-phosphoribosyl diphosphate <-> diphosphate(3-) + GMP(3-)  (intracellular)
   Genes: Syn6312_1539

48. XTP pyrophosphohydrolase (MNXR3896_i), EC 3.6.1.-, 3.6.1.19
   H(+) + diphosphate(3-) + 5'-xanthylate(2-) <-> XTP(3-) + H2O  (intracellular)
   Genes: Syn6312_0462 or Syn6312_3437

49. 2'-Deoxyinosine-5'-triphosphate pyrophosphohydrolase (MNXR55792_i), EC 3.6.1.-, 3.6.1.19
   dITP + H2O <-> H(+) + diphosphate(3-) + dIMP  (intracellular)
   Genes: Syn6312_0462 or Syn6312_3437

50. 1-(5'-Phosphoribosyl)-5-amino-4-imidazolecarboxamide:pyrophosphate phosphoribosyltransferase (MNXR54985_i), EC 2.4.2.7
   5-phosphoribosyl diphosphate + 5-amino-4-imidazolecarboxyamide <-> diphosphate(3-) + 5-amino-1-(5-phospho-D-ribosyl)imidazole-4-carboxamide(2-)  (intracellular)
   Genes: Syn6312_1539

51. 1-(5'-Phosphoribosyl)-5-amino-4-(N-succinocarboxamide)-imidazole AMP-lyase (MNXR515_i), EC 4.3.2.2
   (2S)-2-[5-amino-1-(5-O-phosphonato-beta-D-ribosyl)imidazole-4-carboxamido]succinate <-> 5-amino-1-(5-phospho-D-ribosyl)imidazole-4-carboxamide(2-) + fumarate(2-)  (intracellular)
   Genes: Syn6312_1566

52. inosine:phosphate alpha-D-ribosyltransferase (MNXR4526_i), EC 2.4.2.1, 2.4.2.15, 2.4.2.44
   hypoxanthine + alpha-D-ribose 1-phosphate(2-) <-> inosine + phosphate  (intracellular)
   Genes: Syn6312_1624

53. Urea amidohydrolase (MNXR5297_i), EC 3.5.1.5
   2 H(+) + urea + H2O <-> CO(2) + 2 NH4(+)  (intracellular)
   Genes: Syn6312_1290 or Syn6312_1876 or Syn6312_2334

54. Xanthosine 5'-phosphate phosphohydrolase (MNXR3872_i), EC 3.1.3.5
   H2O + 5'-xanthylate(2-) <-> xanthosine + phosphate  (intracellular)
   Genes: Syn6312_0677 or Syn6312_2353

55. Xanthosine:orthophosphate ribosyltransferase (MNXR4528_i), EC 2.4.2.-, 2.4.2.1
   9H-xanthine + alpha-D-ribose 1-phosphate(2-) <-> xanthosine + phosphate  (intracellular)
   Genes: Syn6312_1624

56. ATP:GDP phosphotransferase (MNXR55757_i), EC 2.7.4.6, 2.7.4.8
   H(+) + GTP + ADP <-> ATP + GDP(2-)  (intracellular)
   Genes: Syn6312_2392 or Syn6312_2113

57. ATP:D-ribose-5-phosphate diphosphotransferase (MNXR55861_i), EC 2.7.6.1
   H(+) + AMP + 5-phosphoribosyl diphosphate <-> ATP + D-ribose 5-phosphate  (intracellular)
   Genes: Syn6312_3082

58. D-Ribose 1,5-phosphomutase (MNXR55844_i), EC 5.4.2.2, 5.4.2.7
   alpha-D-ribose 1-phosphate(2-) <-> D-ribose 5-phosphate  (intracellular)
   Genes: Syn6312_2236

59. ADP-ribose ribophosphohydrolase (MNXR54983_i), EC 3.6.1.-, 3.6.1.13, 3.6.1.21, 3.6.1.53
   H2O + ADP-D-ribose <-> 2 H(+) + AMP + D-ribose 5-phosphate  (intracellular)
   Genes: Syn6312_3104

60. 1-(5-Phosphoribosyl)-5-amino-4-carboxyimidazole:L-aspartate ligase (ADP-forming) (MNXR4425_i), EC 6.3.2.6
   H(+) + (2S)-2-[5-amino-1-(5-O-phosphonato-beta-D-ribosyl)imidazole-4-carboxamido]succinate + ADP + phosphate <-> ATP + L-aspartate(1-) + 5-amino-1-(5-phosphonato-D-ribosyl)imidazole-4-carboxylate  (intracellular)
   Genes: Syn6312_0983

61. 5-carboxyamino-1-(5-phospho-D-ribosyl)imidazole carboxymutase (MNXR591_i), EC 5.4.99.18
   5-amino-1-(5-phosphonato-D-ribosyl)imidazole-4-carboxylate <-> 5-carboxylatoamino-1-(5-O-phosphonato-D-ribosyl)imidazole(3-)  (intracellular)
   Genes: Syn6312_2549

62. ATP:ADP phosphatransferase (MNXR883_i), EC 2.4.2.12, 2.7.4.6, 3.6.4.10
   ATP + ADP <-> ATP + ADP  (intracellular)
   Genes: Syn6312_2392 or Syn6312_2113

63. ATP:AMP phosphotransferase (MNXR479_i), EC 2.7.4.3
   AMP + ATP <-> 2 ADP  (intracellular)
   Genes: Syn6312_3173

64. ATP:IDP phosphotransferase (MNXR55766_i), EC 2.7.4.6
   H(+) + ATP + IDP <-> ITP(3-) + ADP  (intracellular)
   Genes: Syn6312_2392

65. guanosine 3'-diphosphate 5'-triphosphate 5'-phosphohydrolase (MNXR55609_i), EC 3.6.1.11, 3.6.1.40
   2 H(+) + guanosine 3',5'-bis(diphosphate) + phosphate <-> H(+) + guanosine 3'-diphosphate 5'-triphosphate + H2O  (intracellular)
   Genes: Syn6312_1374

66. ATP:GTP 3'-diphosphotransferase (MNXR55610_i), EC 2.7.6.5
   H(+) + AMP + guanosine 3'-diphosphate 5'-triphosphate <-> ATP + GTP  (intracellular)
   Genes: Syn6312_3436

67. ATP:dIDP phosphotransferase (MNXR55758_i), EC 2.7.4.6
   dIDP + ATP <-> dITP + ADP  (intracellular)
   Genes: Syn6312_2392

68. ATP:adenosine 5'-phosphotransferase (MNXR486_i), EC 2.7.1.20, 2.7.1.74
   H(+) + AMP + ADP <-> adenosine + ATP  (intracellular)
   Genes: Syn6312_0677 or Syn6312_2353

69. Adenosine 5'-monophosphate phosphohydrolase (MNXR3880_i), EC 3.1.3.1, 3.1.3.2, 3.1.3.31, 3.1.3.5, 3.1.3.6, 3.6.1.11, 3.6.1.5, 3.6.1.9
   adenosine + phosphate <-> AMP + H2O  (intracellular)
   Genes: Syn6312_0677 or Syn6312_2353

70. Adenosine:phosphate alpha-D-ribosyltransferase (MNXR4522_i), EC 2.4.2.1, 2.4.2.28
   adenosine + phosphate <-> adenine + alpha-D-ribose 1-phosphate(2-)  (intracellular)
   Genes: Syn6312_1624

71. Adenosine ribohydrolase (MNXR56080_i), EC 3.2.2.1, 3.2.2.7, 3.2.2.8
   H2O + adenosine <-> adenine + beta-D-ribose  (intracellular)
   Genes: Syn6312_1624

72. guanosine:phosphate alpha-D-ribosyltransferase (MNXR4524_i), EC 2.4.2.1, 2.4.2.15
   guanine + alpha-D-ribose 1-phosphate(2-) <-> guanosine + phosphate  (intracellular)
   Genes: Syn6312_1624